Glycine and Serine Metabolism in Escherichia coli str. K-12 substr. MG1655
Subsystem of iJO1366_Atsumi2008 (zakandrewking/hindsight), a genome-scale metabolic model of Escherichia coli str. K-12 substr. MG1655. It holds 14 reactions and 15 genes.

1. D-serine dehydrogenase (DSERDHr)
   D-Serine + NADP+ <=> 2-Aminomalonate semialdehyde + NADPH + H+  (cytosol)
   Genes: ydfG [b1539]

2. L-serine dehydrogenase (LSERDHr), EC 1.1.1.276
   L-Serine + NADP+ <=> 2-Aminomalonate semialdehyde + NADPH + H+  (cytosol)
   Genes: ydfG [b1539]

3. Glycerate kinase (GLYCK2), EC 2.7.1.165, 2.7.1.31
   (R)-Glycerate + ATP => D-Glycerate 2-phosphate + H+ + ADP  (cytosol)
   Genes: garK [b3124]

4. N-methyltryptophan oxidase (MTRPOX), EC 1.5.3.2
   O2 + H2O + N-Methyltryptophan => Formaldehyde + Hydrogen peroxide + L-Tryptophan  (cytosol)
   Genes: solA [b1059]

5. Phosphoglycerate dehydrogenase (PGCD), EC 1.1.1.95
   NAD+ + 3-Phospho-D-glycerate => 3-Phosphohydroxypyruvate + NADH + H+  (cytosol)
   Genes: serA [b2913]

6. Phosphoserine transaminase (PSERT), EC 2.6.1.52
   3-Phosphohydroxypyruvate + L-Glutamate => 2-Oxoglutarate + O-Phospho-L-serine  (cytosol)
   Genes: serC [b0907]

7. Phosphoserine phosphatase (L-serine) (PSP_L), EC 3.1.3.3
   O-Phospho-L-serine + H2O => L-Serine + Phosphate  (cytosol)
   Genes: serB [b4388]

8. Glycine hydroxymethyltransferase, reversible (GHMT2r), EC 2.1.2.1
   L-Serine + 5,6,7,8-Tetrahydrofolate <=> 5,10-Methylenetetrahydrofolate + H2O + Glycine  (cytosol)
   Genes: glyA [b2551]

9. Glycine C-acetyltransferase (GLYAT), EC 2.3.1.29, 2.3.1.37
   Glycine + Acetyl-CoA <=> CoA + L-2-Amino-3-oxobutanoate  (cytosol)
   Genes: kbl [b3617]

10. L-serine deaminase (SERD_L), EC 4.3.1.15, 4.3.1.17, 4.3.1.19
   L-Serine => Pyruvate + Ammonium  (cytosol)
   Genes: tdcG [b4471] or sdaA [b1814] or sdaB [b2797] or tnaA [b3708]

11. Phospho-L-serine phosphatase (periplasmic) (PSP_Lpp), EC 3.1.3.3
   O-Phospho-L-serine + H2O => Phosphate + L-Serine  (periplasm)
   Genes: aphA [b4055]

12. Sarcosine oxidase (SARCOX), EC 1.5.3.1
   O2 + H2O + Sarcosine => Formaldehyde + Hydrogen peroxide + Glycine  (cytosol)
   Genes: solA [b1059]

13. D-serine deaminase (SERD_D), EC 4.3.1.18
   D-Serine => Pyruvate + Ammonium  (cytosol)
   Genes: dsdA [b2366]

14. L-threonine dehydrogenase (THRD), EC 1.1.1.103
   L-Threonine + NAD+ => NADH + L-2-Amino-3-oxobutanoate + H+  (cytosol)
   Genes: tdh [b3616]